Fructose and mannose metabolism in Saccharomyces cerevisiae S288C
Subsystem of The Consensus Genome-Scale Metabolic Model of Yeast (hongzhonglu/digital_cell_course), a genome-scale metabolic model of Saccharomyces cerevisiae S288C. It holds 8 reactions and 9 genes.

1. mannose-1-phosphate guanylyltransferase, EC 2.7.7.13
   D-mannose 1-phosphate + GTP + H+ => diphosphate + GDP-alpha-D-mannose  (cytoplasm)
   Genes: PSA1
   KEGG R00885; MetaNetX MNXR101375

2. phosphomannomutase, EC 5.4.2.8
   D-mannose 1-phosphate <=> D-mannose 6-phosphate  (cytoplasm)
   Genes: SEC53
   KEGG R01818; MetaNetX MNXR101729

3. mannose-6-phosphate isomerase, EC 5.3.1.8
   D-mannose 6-phosphate <=> D-fructose 6-phosphate  (cytoplasm)
   Genes: PMI40
   KEGG R00772; MetaNetX MNXR106679
   Note: alternative MetaNetX ID MNXR124423 (PR #220)

4. 6-phosphofructo-2-kinase, EC 2.7.1.105
   ATP + D-fructose 6-phosphate => ADP + beta-D-fructose 2,6-bisphosphate + H+  (cytoplasm)
   Genes: PFK26 or PFK27
   MetaNetX MNXR124534

5. fructose-2,6-bisphosphate 2-phosphatase, EC 3.1.3.46
   beta-D-fructose 2,6-bisphosphate + H2O => D-fructose 6-phosphate + phosphate  (cytoplasm)
   Genes: YLR345W or FBP26
   KEGG R00763; MetaNetX MNXR106671

6. fructose-1-phosphate kinase
   ATP + D-fructose 1-phosphate => ADP + D-fructose 1,6-bisphosphate + H+  (cytoplasm)

7. ATP:D-fructose-6-phosphate 2-phosphotransferase, EC 2.7.1.105, 3.1.3.46
   ATP + beta-D-Fructose 6-phosphate => ADP + beta-D-fructose 2,6-bisphosphate + H+  (cytoplasm)
   Genes: YLR345W
   KEGG R02732; MetaNetX MNXR102508
   Note: added after new annotation (PR #142)

8. D-glyceraldehyde kinase, EC 2.7.1.28
   ATP + D-glyceraldehyde => ADP + glyceraldehyde 3-phosphate + H+  (cytoplasm)
   Genes: DAK1 or DAK2
   Rhea 13941; KEGG R01059; MetaNetX MNXR146589
   Note: New rxns from databases curation (PR #304)

Genes: PFK26, PFK27, YLR345W, FBP26, PSA1, PMI40, SEC53, DAK1, DAK2